One subsystem of O_786 (SysBioChalmers/EnzymeConstrained_humanModels), a genome-scale metabolic model of Homo sapiens: 6 reactions.

1. HMR_9725
   NADP+ [cytosol] + NADPH [nucleus] <-> NADP+ [nucleus] + NADPH [cytosol]

2. Protein pool for biomass reaction
   0.0721 glycyl-tRNA(gly) + 0.0801 L-alanyl-tRNA(ala) + 0.0512 L-arginyl-tRNA(arg) + 0.0375 L-asparaginyl-tRNA(asn) + 0.0556 L-aspartyl-tRNA(asp) + 0.0183 L-cysteinyl-tRNA(cys) + 0.0428 L-glutaminyl-tRNA(gln) + 0.0783 L-glutamyl-tRNA(glu) + 0.0228 L-histidyl-tRNA(his) + 0.0442 L-isoleucyl-tRNA(ile) + 0.0911 L-leucyl-tRNA(leu) + 0.0719 L-lysyl-tRNA(lys) + 0.0222 L-methionyl-tRNA(met) + 0.0368 L-phenylalanyl-tRNA(phe) + 0.051 L-prolyl-tRNA(pro) + 0.0661 L-seryl-tRNA(ser) + 0.0535 L-threonyl-tRNA(thr) + 0.0098 L-tryptophanyl-tRNA(trp) + 0.0281 L-tyrosyl-tRNA(tyr) + 0.0667 L-valyl-tRNA(val) -> 0.0801 tRNA(ala) + 0.0512 tRNA(arg) + 0.0375 tRNA(asn) + 0.0556 tRNA(asp) + 0.0183 tRNA(cys) + 0.0428 tRNA(gln) + 0.0783 tRNA(glu) + 0.0721 tRNA(gly) + 0.0228 tRNA(his) + 0.0442 tRNA(ile) + 0.0911 tRNA(leu) + 0.0719 tRNA(lys) + 0.0222 tRNA(met) + 0.0368 tRNA(phe) + 0.051 tRNA(pro) + 0.0661 tRNA(ser) + 0.0535 tRNA(thr) + 0.0098 tRNA(trp) + 0.0281 tRNA(tyr) + 0.0667 tRNA(val) + protein pool biomass  (cytosol)

3. Generic human cell biomass reaction
   45 ATP [cytosol] + 0.0267 DNA [nucleus] + 45 H2O [cytosol] + 0.1124 RNA [cytosol] + 0.4062 glycogen [cytosol] + 0.0012 cofactor pool biomass [cytosol] + 5.3375 protein pool biomass [cytosol] + 0.2212 lipid pool biomass [cytosol] + 0.4835 metabolite pool biomass [cytosol] -> 45 H+ [cytosol] + 45 Pi [cytosol] + biomass [cytosol]

4. Lipid pool for biomass reaction
   0.1155 cholesterol + 0.0115 cholesterol-ester pool + 0.0205 CL pool + 0.5029 PC-LD pool + 0.1905 PE-LD pool + 0.0692 PI pool + 0.019 PS-LD pool + 0.0613 SM pool + 0.0096 PG-CL pool -> lipid pool biomass  (cytosol)

5. Small metabolite pool for biomass reaction
   0.0043 (S)-dihydroorotate + 0.0014 2,3-bisphospho-D-glycerate + 0.0022 3-phospho-D-glycerate + 0.0025 3-phosphoserine + 0.0002 acetyl-CoA + 0.0033 ADP + 0.0046 AKG + 0.0404 alanine + 0.0002 AMP + 0.0015 arginine + 0.0012 asparagine + 0.0865 aspartate + 0.0271 ATP + 0.0034 citrate + 0.0234 CoA + 0.0052 CTP + 0.0005 cysteine + 0.0001 dAMP + 0.0002 dCMP + 0.0094 DHAP + 0.0088 fructose-1,6-bisphosphate + 0.0006 fructose-6-phosphate + 0.0028 fumarate + 0.0008 GAP + 0.0002 GDP + 0.0039 glucose-6-phosphate + 0.3694 glutamate + 0.0998 glutamine + 0.0215 glycine + 0.0001 GMP + 0.0179 GSH + 0.0001 GSSG + 0.0039 GTP + 0.0024 histidine + 0.0002 isocitrate + 0.0102 isoleucine + 0.0102 leucine + 0.0029 lysine + 0.0081 malate + 0.0037 methionine + 0.0029 NAD+ + 0.0004 NADH + 0.0002 NADP+ + 0.0004 NADPH + 0.0049 phenylalanine + 0.0102 phenylpyruvate + 0.0071 proline + 0.034 pyruvate + 0.0002 ribose-5-phosphate + 0.0282 serine + 0.0388 threonine + 0.001 tryptophan + 0.0054 tyrosine + 0.0008 UDP + 0.0088 UDP-glucose + 0.0006 UDP-glucuronate + 0.052 UDP-N-acetylglucosamine + 0.0102 UTP + 0.0088 valine -> metabolite pool biomass  (cytosol)

6. Cofactors and vitamins pool for biomass reaction
   0.0345 11-cis-retinol [cytosol] + 0.0172 18-hydroxy-all-trans-retinoate [cytosol] + 0.0172 18-hydroxy-all-trans-retinoate [endoplasmic reticulum] + 0.0172 24-oxo-1alpha,23,25-trihydroxyvitamin D3 [cytosol] + 0.0172 24-oxo-1alpha,23,25-trihydroxyvitamin D3 [mitochondria] + 0.0172 25-hydroxyvitamin D3-26,23-lactone [cytosol] + 0.0172 25-hydroxyvitamin D3-26,23-lactone [mitochondria] + 0.0345 3-carboxy-alpha-chromanol [cytosol] + 0.0172 4-hydroxyvitamin A1 [cytosol] + 0.0172 4-hydroxyvitamin A1 [endoplasmic reticulum] + 0.0172 4-OH-13-cis-retinal [cytosol] + 0.0172 4-OH-13-cis-retinal [endoplasmic reticulum] + 0.0172 4-OH-retinal [cytosol] + 0.0172 4-OH-retinal [endoplasmic reticulum] + 0.0345 4-oxo-13-cis-retinoate [endoplasmic reticulum] + 0.0172 4-oxo-9-cis-retinal [cytosol] + 0.0172 4-oxo-9-cis-retinal [endoplasmic reticulum] + 0.0172 4-oxo-9-cis-retinoyl-beta-glucuronide [cytosol] + 0.0172 4-oxo-9-cis-retinoyl-beta-glucuronide [endoplasmic reticulum] + 0.0172 4-oxo-all-trans-retinoate [cytosol] + 0.0172 4-oxo-all-trans-retinoate [endoplasmic reticulum] + 0.0345 4-oxoretinol [cytosol] + 0.0345 5,8-epoxy-13-cis-retinoate [cytosol] + 0.0345 9-cis-retinol [cytosol] + 0.0345 biotin [cytosol] + 0.0345 cobamide-coenzyme [mitochondria] + 0.0345 FADH2 [cytosol] + 0.0345 gamma-CEHC-glucuronide [cytosol] + 0.0345 heme [mitochondria] + 0.0345 L-carnitine [cytosol] + 0.0345 lipoic acid [cytosol] + 0.0345 N-retinylidene-N-retinylethanolamine [cytosol] + 0.0345 pyridoxal-phosphate [cytosol] + 0.0345 riboflavin [cytosol] + 0.0345 tetrahydrobiopterin [cytosol] + 0.0345 THF [cytosol] + 0.0345 thiamin-PP [cytosol] + 0.0345 ubiquinol [mitochondria] -> cofactor pool biomass [cytosol]

Subsystem: Artificial reactions